One subsystem of blankName (SysBioChalmers/Yarrowia_Multifactor), a genome-scale metabolic model of Yarrowia lipolytica CLIB122: 43 reactions and 28 genes.

- ATP + ethanolamine => H+_p+1 + ADP + O-phosphoethanolamine in the cytoplasm. ethanolamine kinase, encoded by YALI0E16907g.
- H+_p+1 + choline phosphate + CTP => diphosphate + CDP-choline in the cytoplasm. choline phosphate cytididyltransferase, encoded by YALI0D18271g.
- H+_p+1 + NADH + dihydroxyacetone phosphate => NAD + glycerol 3-phosphate in the cytoplasm. glycerol-3-phosphate dehydrogenase (NAD), encoded by YALI0B02948g.
- H+_p+1 + CTP + O-phosphoethanolamine => diphosphate + CDP-ethanolamine in the cytoplasm. phosphoethanolamine cytidyltransferase, encoded by YALI0C06303g.
- acyl-CoA + dihydroxyacetone phosphate => CoA + acylglycerone phosphate in the endoplasmic reticulum membrane. glycerol-3-phosphate/dihydroxyacetone phosphate acyltransferase, encoded by YALI0C00209g.
- acyl-CoA + dihydroxyacetone phosphate => acylglycerone phosphate + CoA in the lipid particle. glycerol-3-phosphate/dihydroxyacetone phosphate acyltransferase, encoded by YALI0C00209g.
- acyl-CoA + glycerol 3-phosphate => CoA + 1-acyl-sn-glycerol 3-phosphate in the endoplasmic reticulum membrane. glycerol-3-phosphate/dihydroxyacetone phosphate acyltransferase, encoded by YALI0C00209g.
- H2O + sn-glycero-3-phosphocholine => H+_p+1 + choline + glycerol 3-phosphate in the cytoplasm. glycerophosphodiester phosphodiesterase (glycerophosphocholine), encoded by YALI0E32791g.
- ATP + choline => H+_p+1 + ADP + choline phosphate in the cytoplasm. choline kinase, encoded by YALI0E16907g.
- H+_p+1 + phosphatidyl-L-serine => CO2 + phosphatidylethanolamine in the Golgi membrane. phosphatidylserine decarboxylase, encoded by YALI0D03480g.
- H+_p+1 + phosphatidyl-L-serine => CO2 + phosphatidylethanolamine in the vacuolar membrane. phosphatidylserine decarboxylase, encoded by YALI0D03480g.
- CDP-ethanolamine + diglyceride => H+_p+1 + CMP + phosphatidylethanolamine in the endoplasmic reticulum membrane. choline/ethanolaminephosphotransferase, encoded by YALI0C10989g.
- phosphatidylethanolamine + diglyceride <=> triglyceride + 1-acylglycerophosphoethanolamine in the endoplasmic reticulum membrane. PE diacylglycerol acyltransferase, encoded by YALI0E16797g.
- S-adenosyl-L-methionine + phosphatidylethanolamine => H+_p+1 + S-adenosyl-L-homocysteine + phosphatidyl-N-methylethanolamine in the endoplasmic reticulum membrane. phosphatidylethanolamine methyltransferase, encoded by YALI0E06061g.
- S-adenosyl-L-methionine + phosphatidyl-N-methylethanolamine => H+_p+1 + S-adenosyl-L-homocysteine + phosphatidyl-N,N-dimethylethanolamine in the endoplasmic reticulum membrane. phospholipid methyltransferase, encoded by YALI0E12441g.
- S-adenosyl-L-methionine + phosphatidyl-N,N-dimethylethanolamine => H+_p+1 + S-adenosyl-L-homocysteine + phosphatidylcholine in the endoplasmic reticulum membrane. phospholipid methyltransferase, encoded by YALI0E12441g.
- H2O + phosphatidylcholine => H+_p+1 + 1-acylglycerophosphocholine + fatty acid in the endoplasmic reticulum membrane. PC phospholipase B, encoded by YALI0B11044g.
- H2O + 1-acylglycerophosphocholine => H+_p+1 + sn-glycero-3-phosphocholine + fatty acid in the endoplasmic reticulum membrane. LPC phospholipase B, encoded by YALI0B11044g.
- CTP + H+_p+1 + phosphatidate <=> CDP-diacylglycerol + diphosphate in the endoplasmic reticulum membrane. CDP-diacylglycerol synthase, encoded by YALI0E14443g.
- CDP-diacylglycerol + myo-inositol => H+_p+1 + CMP + 1-phosphatidyl-1D-myo-inositol in the endoplasmic reticulum membrane. phosphatidylinositol synthase, encoded by YALI0F20328g.
- CDP-diacylglycerol + L-serine => H+_p+1 + CMP + phosphatidyl-L-serine in the endoplasmic reticulum membrane. PS synthase, encoded by YALI0D08514g.
- CDP-choline + diglyceride => H+_p+1 + CMP + phosphatidylcholine in the endoplasmic reticulum membrane. cholinephosphotransferase, encoded by YALI0C10989g.
- H2O + phosphatidylcholine => H+_p+1 + 1-acylglycerophosphocholine + fatty acid in the cell envelope. PC phospholipase B, encoded by YALI0E16060g or YALI0D08206g or YALI0B01771g or YALI0E22462g.
- H2O + 1-acylglycerophosphocholine => H+_p+1 + sn-glycero-3-phosphocholine + fatty acid in the cell envelope. LPC phospholipase B, encoded by YALI0E16060g or YALI0D08206g or YALI0B01771g or YALI0E22462g.
- H2O + phosphatidylethanolamine => H+_p+1 + fatty acid + 1-acylglycerophosphoethanolamine in the cell envelope. PE phospholipase B, encoded by YALI0E16060g or YALI0D08206g or YALI0B01771g or YALI0E22462g.
- H2O + 1-acylglycerophosphoethanolamine => H+_p+1 + fatty acid + sn-glycero-3-phosphoethanolamine in the cell envelope. LPE phospholipase B, encoded by YALI0E16060g or YALI0D08206g or YALI0B01771g or YALI0E22462g.
- H2O + phosphatidyl-L-serine => H+_p+1 + fatty acid + 1-acylglycerophosphoserine in the cell envelope. PS phospholipase B, encoded by YALI0E16060g or YALI0D08206g or YALI0B01771g or YALI0E22462g.
- H2O + 1-acylglycerophosphoserine => H+_p+1 + fatty acid + sn-glycero-3-phosphoserine in the cell envelope. LPS phospholipase B, encoded by YALI0E16060g or YALI0D08206g or YALI0B01771g or YALI0E22462g.
- H2O + 1-acylglycerophosphoinositol => H+_p+1 + 1-(sn-glycero-3-phospho)-1D-myo-inositol + fatty acid in the cell envelope. LPI phospholipase B, encoded by YALI0E16060g or YALI0D08206g or YALI0B01771g or YALI0E22462g.
- H2O + phosphatidylcholine => H+_p+1 + choline + phosphatidate in the cell envelope. PC phospholipase D, encoded by YALI0E18898g.
- H2O + phosphatidylcholine => H+_p+1 + choline + phosphatidate in the cell envelope. phospholipase D, encoded by YALI0E18898g.
- CTP + H+_p+1 + phosphatidate <=> CDP-diacylglycerol + diphosphate in the mitochondrial membrane. CDP-diacylglycerol synthase, encoded by YALI0E14443g.
- CDP-diacylglycerol + phosphatidylglycerol => H+_p+1 + CMP + cardiolipin in the mitochondrial membrane. cardiolipin synthase, encoded by YALI0F23837g.
- H2O + cardiolipin => H+_p+1 + monolysocardiolipin + fatty acid in the mitochondrial membrane. CL phospholipase, encoded by YALI0D17842g.
- phosphatidylcholine + monolysocardiolipin <=> 1-acylglycerophosphocholine + cardiolipin in the mitochondrial membrane. MLCL:PC acyltransferase, encoded by YALI0C14036g.
- 1-acylglycerophosphocholine + acyl-CoA => phosphatidylcholine + CoA in the mitochondrial membrane. lysophosphatidylcholine acyltransferase, no gene assigned.
- 1-acylglycerophosphocholine + acyl-CoA => phosphatidylcholine + CoA in the mitochondrial membrane. lysoPC acyltransferase, mitochondrial membrane, no gene assigned.
- H+_p+1 + phosphatidyl-L-serine => CO2 + phosphatidylethanolamine in the mitochondrial membrane. phosphatidylserine decarboxylase, encoded by YALI0D21604g.
- CDP-diacylglycerol + glycerol 3-phosphate => H+_p+1 + CMP + 3-(3-sn-phosphatidyl)-sn-glycerol 1-phosphate in the mitochondrial membrane. phosphatidylglycerolphosphate synthase, encoded by YALI0E14102g.
- H2O + 3-(3-sn-phosphatidyl)-sn-glycerol 1-phosphate => phosphate + phosphatidylglycerol in the mitochondrial membrane. PGP phosphatase, encoded by YALI0A14157g.
- H2O + phosphatidylglycerol => H+_p+1 + glycerol 3-phosphate + diglyceride in the mitochondrial membrane. PG phospholipase C, encoded by YALI0F08217g.
- FAD + glycerol 3-phosphate => dihydroxyacetone phosphate + FADH2 in the mitochondrion. glycerol-3-phosphate dehydrogenase (fad), encoded by YALI0B13970g.
- H+_p+1 + NADH + dihydroxyacetone phosphate => NAD + glycerol 3-phosphate in the mitochondrion. glycerol-3-phosphate dehydrogenase (NAD), encoded by YALI0B02948g.

Genes: YALI0E14443g, YALI0E16907g, YALI0D18271g, YALI0B13970g, YALI0B02948g, YALI0C00209g, YALI0E32791g, YALI0D21604g, YALI0D03480g, YALI0C06303g, YALI0F23837g, YALI0A14157g, YALI0D17842g, YALI0C14036g, YALI0C10989g, YALI0E16797g, YALI0B11044g, YALI0E16060g, YALI0D08206g, YALI0B01771g, YALI0E22462g, YALI0F08217g, YALI0E18898g, YALI0E06061g, YALI0E14102g, YALI0F20328g, YALI0D08514g, YALI0E12441g

Subsystem: Glycerophospholipid metabolism